Sphingolipid metabolism in Bifidobacterium gallinarum == saeculare  (metagenomic species pangenome msp_0878)
Subsystem of Gut microbiome atlas model msp_0878, a genome-scale metabolic model of Bifidobacterium gallinarum == saeculare  (metagenomic species pangenome msp_0878). It holds 4 reactions.
The model file names no subsystems; reactions are grouped by the subsystem or pathway that their identifiers have in BiGG, VMH, KEGG or MetaCyc, so a group may be only a fragment of its pathway.

- H2O + LacCer => beta D-Galactose + Glucocerebroside in the cytosol. beta-D-Galactosyl-1,4-beta-D-glucosylceramide galactohydrolase (EC 3.2.1.23), no gene assigned.
- H2O + Sulfatide => Sulfate + H+ + Cerebroside in the cytosol. Sulfatide sulfohydrolase (EC 3.1.6.1, 3.1.6.8), no gene assigned.
- H2O + LacCer => Galactose + Glucocerebroside in the cytosol. beta-D-Galactosyl-1,4-beta-D-glucosylceramide galactohydrolase (EC 3.2.1.23), no gene assigned.
- H2O + Digalactosylceramide => Galactose + Cerebroside in the cytosol. Digalactosylceramide galactohydrolase (EC 3.2.1.22), no gene assigned.